AGORA2 Veillonella atypica KON, a genome-scale metabolic model of Veillonella atypica KON: subsystems with one or two reactions

Carbon fixation pathways in prokaryotes
- 3-hydroxypropanoyl-CoA(4-) <-> H2O + acryloyl-CoA(4-) in the cytosol. 3-Hydroxypropionyl-CoA hydro-lyase, encoded by WP_005382307.1.

Plant polysaccharide degradation
- Apigenin 7-O-beta-D-glucoside + UDP-apiose <-> Apigenin 7-O-[beta-D-apiosyl-(1->2)-beta-D-glucoside] + H+ + UDP in the cytosol. UDP-apiose:apigenin 7-O-beta-D-glucoside 2-O-beta-D-apiofuranosyltransferase, encoded by VAHSUH02_RS09000.

Heparan sulfate degradation
- beta-D-Glucuronyl-1,3-D-galactosylproteoglycan + UDP-N-acetyl-alpha-D-glucosamine(2-) <-> alpha-N-Acetyl-D-glucosaminyl-(1->4)-beta-D-glucuronosyl-(1->3)- beta-D-galactosyl-(1->3)-beta-D-galactosyl-(1->4)-beta-D- xylos... <Preview truncated at 128 characters> + H+ + UDP in the cytosol. 4IV-alpha-N-acetyl-D-glucosaminyltransferase, encoded by WP_005383631.1.

Atrazine degradation
- Biuret + H2O <-> Allophanate + Ammonium in the cytosol. biuret amidohydrolase, encoded by def or VAHSUH02_RS05160.
- Biuret + H2O + H+ <-> CO2 + Ammonium + Urea in the cytosol. Biuret amidohydrolase, encoded by VAHSUH02_RS05160 or def.

Transport, extracellular
- Benzamide [extracellular space] <-> Benzamide [periplasm]. Benzamide diffusion extracellular to periplasm, no gene assigned.

Toluene degradation
- 4-Methylmuconolactone <-> 3-Methylmuconolactone in the cytosol. 4-Carboxymethyl-4-methylbut-2-en-1,4-olide methylmutase, encoded by WP_005382153.1.

Polyketide sugar unit biosynthesis
- CDP-4-dehydro-3-6-dideoxy-D-glucose + H2O + NAD+ <-> CDP-4-dehydro-6-deoxy-D-glucose + H+ + NADH in the cytosol. CDP-4-dehydro-3,6-dideoxy-D-glucose:NAD+ 3-oxydoreductase, encoded by WP_038148410.1.
- CDP-4-dehydro-3-6-dideoxy-D-glucose + H2O + NADP+ <-> CDP-4-dehydro-6-deoxy-D-glucose + H+ + NADPH in the cytosol. CDP-4-dehydro-3,6-dideoxy-D-glucose:NADP+ 3-oxydoreductase, encoded by WP_038148410.1.

Nicotine degradation
- 2,6-Dihydroxypseudooxynicotine + H2O <-> 2,6-Dihydroxypyridine + 4-Methylaminobutyrate + H+ in the cytosol. 2,6-dihydroxypseudooxynicotine hydrolase, encoded by VAHSUH02_RS06670.
- 2,3-Dimethylmalate <-> Propionate + Pyruvate in the cytosol. 2,3-Dimethylmalate pyruvate-lyase, encoded by WP_005382165.1.

Squalene and cholesterol synthesis
- (R)-5-Diphosphomevalonate + ATP -> ADP + CO2 + Isopentenyl diphosphate + phosphate in the cytosol. Diphosphomevalonate Decarboxylase, Cytosol, encoded by hemE.
- Farnesyl diphosphate <-> alpha-Farnesene + Diphosphate in the cytosol. (2E,6E)-farnesyl-diphosphate diphosphate-lyase(alpha-farnesene-forming), encoded by WP_005384074.1 or VAHSUH02_RS01370.

Methane metabolism
- alpha,beta-Dihydroxyethyl-ThDP + formaldehyde <-> glycerone + H+ + Thiamine diphosphate in the cytosol. alpha,beta-Dihydroxyethyl-TPP:formaldehyde glycolaldehydetransferase, encoded by WP_005384053.1.
- formaldehyde + D-xylulose 5-phosphate(2-) <-> glycerone + Glyceraldehyde 3-phosphate in the cytosol. D-Xylulose-5-phosphate:formaldehyde glycolaldehydetransferase, encoded by WP_005384053.1.

Ascorbate and aldarate metabolism
- D-Galactarate -> 5-Dehydro-4-deoxy-D-glucarate + H2O in the cytosol. galactarate dehydratase (EC 4.2.1.42), encoded by WP_005383690.1 or VAHSUH02_RS07595 or VAHSUH02_RS04290.
- L-gulono-1,4-lactone + H2O <-> L-gulonate + H+ in the cytosol. L-Gulono-1,4-lactone lactonohydrolase, encoded by pth.

tRNA Charging
- L-Glutamyl-tRNA(Glu) + H+ + NADPH -> L-Glutamate 1-semialdehyde + NADP+ + tRNA (Glu) in the cytosol. glutamyl-tRNA reductase (EC 1.2.1.70), encoded by WP_005380364.1 or VAHSUH02_RS02405.
- ATP + L-glutamate + tRNA (Glu) -> AMP + L-Glutamyl-tRNA(Glu) + Diphosphate in the cytosol. Glutamyl-tRNA synthetase (EC 6.1.1.17), encoded by VAHSUH02_RS06010.

Geraniol degradation
- H2O + NAD+ + trans-Citral <-> Geranic acid + 2 H+ + NADH in the cytosol. geranial:NAD+ oxidoreductase, encoded by VAHSUH02_RS05565 or WP_005383345.1.

Nitrogen metabolism
- H2O + NAD+ + Ammonium <-> 2 H+ + Hydroxylamine + NADH in the cytosol. NADH:hydroxylamine oxidoreductase, encoded by VAHSUH02_RS01835 or hcp.
- H+ + NADPH + Nitrate -> H2O + NADP+ + Nitrite in the cytosol. nitrate reductase NADPH (EC 1.7.1.3), encoded by VAHSUH02_RS01065 or WP_005382504.1.

Xylene degradation
- 2-Hydroxy-6-oxo-7-methylocta-2,4-dienoate + H2O <-> H+ + Isobutyrate, 2-Methylpropanoate + 2-Oxopent-4-enoate in the cytosol. 2-Hydroxy-6-oxo-7-methylocta-2,4-dienoate acylhydrolase, encoded by VAHSUH02_RS06670.
- Acetate + H+ + 2-Oxopent-4-enoate <-> 2-Hydroxy-6-oxo-hept-2,4-dienoate + H2O in the cytosol. 2-hydroxymuconic semi-aldehyde (m-xylene), encoded by VAHSUH02_RS06670.

Naphthalene degradation
- Pyruvate + Salicylaldehyde <-> H2O + trans-O-Hydroxybenzylidenepyruvate in the cytosol. (3E)-4-(2-hydroxyphenyl)-2-oxobut-3-enoate hydro-lyase, encoded by VAHSUH02_RS07010.

Biosynthesis of siderophore group nonribosomal peptides
- H2O + Isochorismate -> 2,3-Dihydro-2,3-dihydroxybenzoate + Pyruvate in the cytosol. isochorismatase (EC 3.3.2.1), encoded by VAHSUH02_RS03255.

Taurine and hypotaurine metabolism
- L-cysteate(1-) + H+ -> CO2 + Taurine in the cytosol. 3-Sulfoalanine Carboxy-Lyase (EC 4.1.1.15, 4.1.1.29), encoded by VAHSUH02_RS03970.
- L-arginine + Taurine <-> Ornithine + Taurocyamine in the cytosol. L-arginine:taurine amidinotransferase, encoded by VAHSUH02_RS09395.

Histone phosphorylation
- Protein serine <-> [Protein]-D-serine in the cytosol. [Protein]-L-serine epimerase, encoded by VAHSUH02_RS02580 or WP_005380166.1.
- ATP + Protein histidine -> ADP + H+ + Protein N-pros-phosphohistidine in the cytosol. ATP:protein-L-histidine N(pi)-phosphotransferase, encoded by VAHSUH02_RS07200 or WP_005382585.1.

Limonene and pinene degradation
- cis-2-Methyl-5-isopropylhexa-2,5-dienal + H2O + NAD+ <-> cis-2-Methyl-5-isopropylhexa-2,5-dienoic acid + 2 H+ + NADH in the cytosol. cis-2-Methyl-5-isopropylhexa-2,5-dienal dehydrogenase, encoded by VAHSUH02_RS05565 or WP_005383345.1.
- H2O + NAD+ + trans-2-Methyl-5-isopropylhexa-2,5-dienal <-> 2 H+ + NADH + trans-2-Methyl-5-isopropylhexa-2,5-dienoic acid in the cytosol. trans-2-Methyl-5-isopropylhexa-2,5-dienal dehydrogenase, encoded by WP_005383345.1 or VAHSUH02_RS05565.

Unassigned
- H+ + Oxaloacetate -> CO2 + Pyruvate in the cytosol. Oxaloacetate Decarboxylase (EC 1.1.1.38, 1.1.1.40, 4.1.1.-, 4.1.1.3), encoded by VAHSUH02_RS07255 or VAHSUH02_RS07250.
- ATP + D-glycerate -> 3-Phospho-D-glycerate + ADP + H+ in the cytosol. ATP:(R)-Glycerate 3-Phosphotransferase Ec:2.7.1.31, encoded by VAHSUH02_RS03555 or VAHSUH02_RS09560.

Oxalate metabolism
- H+ + oxalate(2-) <-> CO2 + Formate in the cytosol. Oxalate carboxy-lyase, encoded by WP_005382201.1.
- ATP + CoA + H+ + oxalate(2-) <-> AMP + oxalyl-CoA + Diphosphate in the cytosol. Oxalate:CoA ligase (AMP-forming) (EC 6.2.1.8), encoded by VAHSUH02_RS05455.

Cyanoamino acid metabolism
- (Z)-Phenylacetaldehyde oxime <-> Benzyl cyanide + H2O in the cytosol. (Z)-phenylacetaldehyde-oxime hydro-lyase, encoded by VAHSUH02_RS03115 or WP_038149036.1.

Oxidative phosphorylation
- H2O + Diphosphate -> H+ + 2 phosphate in the cytosol. Inorganic Diphosphatase (EC 3.6.1.1), encoded by WP_005383435.1 or VAHSUH02_RS05925.

Carbon fixation in photosynthetic organisms
- H2O + Sedoheptulose 1,7-bisphosphate -> phosphate + Sedoheptulose 7-phosphate in the cytosol. Sedoheptulose 1,7-bisphosphate 1-phosphohydrolase, encoded by VAHSUH02_RS03300 or WP_005384476.1.

Isoquinoline alkaloid biosynthesis
- S-Adenosyl-L-methionine + Phospholipid olefinic fatty acid <-> S-Adenosyl-L-homocysteine + H+ + Phospholipid methylene fatty acid in the cytosol. S-Adenosyl-L-methionine:unsaturated-phospholipid methyltransferase, encoded by VAHSUH02_RS00950.

Selenoamino acid metabolism
- H2O + Se-Adenosylselenohomocysteine -> Adenosine + Selenohomocysteine in the cytosol. Se-Adenosylselenohomocysteine Hydrolase (EC 3.3.1.1), encoded by VAHSUH02_RS03255.
- ATP + H2O + Selenide -> AMP + phosphate + Selenophosphate in the cytosol. Selenophosphate Synthase (EC 2.7.9.3), encoded by VAHSUH02_RS00430.

ROS detoxification
- 2 H+ + 2 superoxide -> Hydrogen peroxide + O2 in the cytosol. Superoxide Dismutase (EC 1.15.1.1), encoded by VAHSUH02_RS07955.
- Hydrogen peroxide + Reduced thioredoxin -> 2 H2O + Oxidized thioredoxin in the cytosol. hydrogen peroxide reductase (thioredoxin) (EC 1.11.1.7), encoded by WP_005382638.1 or VAHSUH02_RS06975 or VAHSUH02_RS06555 or O3598_RS00055.

Others
- ATP + Dephospho-CoA + H+ <-> Adenine + 2-(5-triphosphoribosyl)-3-dephospho-CoA in the cytosol. triphosphoribosyl-dephospho-CoA synthase, encoded by VAHSUH02_RS07215 or upp or VAHSUH02_RS06405.

Bile acid synthesis
- NAD+ + 5beta-cholestane-3alpha,7alpha,26-triol <-> H+ + NADH + 3alpha,7alpha-dihydroxy-5beta-cholestan-26-al in the cytosol. Alcohol Dehydrogenase Bile Acid Biosynthesis, encoded by VAHSUH02_RS01185.